168.12 (emmamglass/PATHGENN): Nicotinate and nicotinamide metabolism
Organism: Treponema pallidum subsp. pertenue
13 reactions and 12 genes.
The model file names no subsystems; reactions are grouped by the subsystem or pathway that their identifiers have in BiGG, VMH, KEGG or MetaCyc, so a group may be only a fragment of its pathway.
Gene identifiers with a prefix, such as tpc:TPECDC2_0441, appear to be sequence matches in KEGG and can belong to other species.

1. Rxnbwi-19.X (rxn38696_c), EC 2.7.1.23
   ATP + NAD ⇌ NADP + ADP + H+  (cytosol)
   Genes: tpc:TPECDC2_0441

2. Nicotinamide ribonucleotide phosphohydrolase (rxn30860_c), EC 3.1.3.5
   Nicotinamide ribonucleotide + H2O ⇌ N-Ribosylnicotinamide + Phosphate  (cytosol)
   Genes: tpw:TPANIC_0419 or tpa:TP_0104 or sfh:SFHH103_02859

3. N-Ribosylnicotinamide:orthophosphate ribosyltransferase (rxn01646_c), EC 2.4.2.1
   Phosphate + N-Ribosylnicotinamide ⇌ H+ + Nicotinamide + Ribose 1-phosphate  (cytosol)
   Genes: tpa:TP_0734

4. Nicotinamidase (rxn38280_c), EC 3.5.1.19, 3.5.1.4
   Nicotinamide + H2O ⇌ Niacin + NH3  (cytosol)
   Genes: tpc:TPECDC2_0696

5. nicotinate:NADP+ 6-oxidoreductase (hydroxylating) (rxn01261_c), EC 1.17.1.5
   H2O + NADP + Niacin ⇌ 6-Hydroxynicotinate + NADPH + H+  (cytosol)
   Genes: ag:ABC88397

6. Nicotinate D-ribonucleoside:orthophosphate ribosyltransferase (rxn01647_c), EC 2.4.2.1
   Nicotinate D-ribonucleoside + Phosphate ⇌ H+ + Niacin + Ribose 1-phosphate  (cytosol)
   Genes: tpa:TP_0734

7. Nicotinate Phosphoribosyltransferase (rxn31946_c), EC 2.4.2.11
   PPi + Nicotinate ribonucleotide ⇌ PRPP + Niacin  (cytosol)
   Genes: tpa:TP_0628

8. Nicotinate D-ribonucleotide phosphohydrolase (rxn02400_c), EC 3.1.3.5
   Nicotinate ribonucleotide + H2O → Nicotinate D-ribonucleoside + Phosphate  (cytosol)
   Genes: tpw:TPANIC_0419 or tpa:TP_0104 or sfh:SFHH103_02859

9. Atp:Nicotinamide-Nucleotide Adenylyltransferase, Nucleus (rxn35311_c), EC 2.7.7.1, 2.7.7.18
   ATP + Nicotinamide ribonucleotide ⇌ NAD + PPi  (cytosol)
   Genes: tpa:TP_0741 or tpk:JO40_10465 or gdj:Gdia_1083

10. Atp:Nicotinamide-Nucleotide Adenylyltransferase, Nucleus (rxn35310_c), EC 2.7.7.1, 2.7.7.18
   ATP + Nicotinate ribonucleotide → Deamido-NAD + PPi  (cytosol)
   Genes: tpa:TP_0741 or tpk:JO40_10465 or gdj:Gdia_1083

11. Nad(+) Synthase (Glutamine-Hydrolysing) (rxn33083_c), EC 6.3.5.1
   H2O + ATP + L-Glutamine + Deamido-NAD → NAD + PPi + AMP + L-Glutamate + 2 H+  (cytosol)
   Genes: tpc:TPECDC2_0780

12. Nicotinate Mononucleotide Pyrophosphorylase (Carboxylating) (rxn20663_c), EC 2.4.2.19
   CO2 + PPi + Nicotinate ribonucleotide → Quinolinate + H+ + PRPP  (cytosol)

13. Glycerone Phosphate:Iminosuccinate Alkyltransferase (Cyclizing) (rxn02988_c), EC 2.5.1.72
   2 H2O + Phosphate + H+ + Quinolinate → Iminoaspartate + Glycerone-phosphate  (cytosol)

Genes: tpc:TPECDC2_0696, tpc:TPECDC2_0441, tpw:TPANIC_0419, tpa:TP_0104, sfh:SFHH103_02859, tpa:TP_0741, tpk:JO40_10465, gdj:Gdia_1083, ag:ABC88397, tpa:TP_0734, tpc:TPECDC2_0780, tpa:TP_0628